One subsystem of G62_carveme (liaochen1988/Deep_learning_metabolomics_Sergei), a genome-scale metabolic model of an organism or community that the file does not name: 5 reactions and 6 genes.
The model file names no subsystems; reactions are grouped by the subsystem or pathway that their identifiers have in BiGG, VMH, KEGG or MetaCyc, so a group may be only a fragment of its pathway.

reaction | equation | compartment | EC | gene rule | PMID
Glycerate kinase | ATP + (R)-Glycerate => D-Glycerate 2-phosphate + ADP + H+ | cytosol | 2.7.1.165, 2.7.1.31 | FOGANPOJ_01396 | -
Phosphoglycerate dehydrogenase | 3-Phospho-D-glycerate + NAD+ => 3-Phosphohydroxypyruvate + H+ + NADH | cytosol | 1.1.1.95 | FOGANPOJ_00558 or FOGANPOJ_01368 | -
Phosphoserine transaminase | 3-Phosphohydroxypyruvate + L-Glutamate => 2-Oxoglutarate + O-Phospho-L-serine | cytosol | 2.6.1.52 | - | -
Phosphoserine phosphatase (L-serine) | H2O + O-Phospho-L-serine => Phosphate + L-Serine | cytosol | 3.1.3.3 | FOGANPOJ_00421 or FOGANPOJ_00644 | -
L-serine deaminase | L-Serine => Ammonium + Pyruvate | cytosol | 4.3.1.15, 4.3.1.17, 4.3.1.19 | FOGANPOJ_01845 | -

Subsystem: Glycine and Serine Metabolism